AGORA2 Acinetobacter baumannii ABNIH19: Alanine and aspartate metabolism
Organism: Acinetobacter baumannii ABNIH19
10 reactions and 18 genes.

reaction | equation | compartment | EC | gene rule | PMID
ALAR: Alanine Racemase | L-alanine <=> D-alanine | cytosol | 5.1.1.1 | 1094483.3.1374.peg or 1094483.3.2887.peg | -
ALAALA: D-alanine--D-alanine ligase (EC 6.3.2.4) | 2 D-alanine + ATP => ADP + D-Alanyl-D-alanine + H+ + phosphate | cytosol | 6.3.2.4 | - | -
DAAD: D-Amino acid dehydrogenase | D-alanine + FAD + H2O => FADH2 + Ammonium + Pyruvate | cytosol | 1.4.99.1 | ABNIH19_RS30870 or ABNIH19_RS34535 | -
L_ALAOPAT: ala-L[c]:3-oxopropanoate aminotransferase | 2-methyl-3-oxopropanoate + L-alanine <=> (S)-3-aminoisobutyric acid + Pyruvate | cytosol | 2.6.1.18 | ABNIH19_RS27355 | -
ARGSL: Argininosuccinate Lyase | N(omega)-(L-Arginino)succinate <=> L-arginine + Fumarate | cytosol | 4.3.2.1 | 1094483.3.1812_26.peg or 1094483.3.555_25.peg | -
ARGSS: Argininosuccinate Synthase | L-aspartate + ATP + L-citrulline => AMP + N(omega)-(L-Arginino)succinate + H+ + Diphosphate | cytosol | 6.3.4.5 | 1094483.3.3394_23.peg | -
ASNS1: Asparagine Synthase (Glutamine-Hydrolysing) | L-aspartate + ATP + L-glutamine + H2O => AMP + L-asparagine + L-glutamate + H+ + Diphosphate | cytosol | 6.3.5.4 | - | -
r0127: L-Asparagine Amidohydrolase / Cyanoamino Acid Metabolism / Nitrogen Metabolism Ec:3.5.1.1 Ec:3.5.1.38 | L-asparagine + H2O => L-aspartate + Ammonium | cytosol | 3.5.1.38 | 1094483.3.1028_15.peg or 1094483.3.378_16.peg | -
ASPT: L-aspartase | L-aspartate => Fumarate + Ammonium | cytosol | 4.3.1.1 | ABNIH19_RS23840 | -
ASPTA: Aspartate Transaminase | 2-Oxoglutarate + L-aspartate <=> L-glutamate + Oxaloacetate | cytosol | 2.6.1.1 | 1094483.3.1497.peg or 1094483.3.1755.peg or 1094483.3.2133.peg or 1094483.3.3168.peg or 1094483.3.638.peg or 1094483.3.980.peg or 1094483.3.995.peg | -